Valine, leucine and isoleucine biosynthesis in an organism or community that the file does not name
Subsystem of 2015_06_08_both_models (marichards/methanococcus), a genome-scale metabolic model of an organism or community that the file does not name. It holds 14 reactions and 10 genes.
The model file names no subsystems; reactions are grouped by the subsystem or pathway that their identifiers have in BiGG, VMH, KEGG or MetaCyc, so a group may be only a fragment of its pathway.

reaction | equation | compartment | EC | gene rule | PMID
3-Carboxy-3-hydroxy-4-methylpentanoate 3-methyl-2-oxobutanoate-lyase | Acetyl-CoA + H2O + 3-Methyl-2-oxobutanoate → H + CoA + 2-Isopropylmalate | cytosol | 2.3.3.13, 4.1.3.12 | mmp1063 | -
2-Isopropylmalate hydro-lyase | 2-Isopropylmalate ⇌ H2O + 2-Isopropylmaleate | cytosol | 4.2.1.33 | mmp0136 or mmp1149 | -
3-Isopropylmalate hydro-lyase | 3-Isopropylmalate ⇌ H2O + 2-Isopropylmaleate | cytosol | 4.2.1.33 | mmp1149 and mmp0136 | -
(R)-2,3-Dihydroxy-3-methylpentanoate hydro-lyase | 2_3-Dihydroxy-3-methylvalerate → H2O + 3MOP | cytosol | 4.2.1.9 | mmp0318 | -
3-Isopropylmalate:NAD+ oxidoreductase | NAD + 3-Isopropylmalate ⇌ H + NADH + 2-isopropyl-3-oxosuccinate | cytosol | 1.1.1.85 | mmp0539 | -
2-Oxo-4-methyl-3-carboxypentanoate decarboxylation | H + 2-isopropyl-3-oxosuccinate → CO2 + 4MOP | cytosol | - | - | -
(R)-2,3-Dihydroxy-3-methylpentanoate:NADP+ oxidoreductase | NADP + 2_3-Dihydroxy-3-methylvalerate ⇌ H + NADPH + R-3-Hydroxy-3-methyl-2-oxopentanoate | cytosol | 1.1.1.86 | mmp0654 | -
(S)-2-Aceto-2-hydroxybutanoate:NADP+ oxidoreductase (isomerizing) | 2-Aceto-2-hydroxybutanoate ⇌ R-3-Hydroxy-3-methyl-2-oxopentanoate | cytosol | 1.1.1.86, 5.4.99.3 | mmp0654 | -
(R)-2,3-Dihydroxy-3-methylbutanoate:NADP+ oxidoreductase | NADP + 2_3-Dihydroxy-isovalerate ⇌ H + NADPH + 2-Oxo-3-hydroxyisovalerate | cytosol | 1.1.1.86 | mmp0654 | -
Citramalate_synthase | Acetyl-CoA + H2O + Pyruvate → H + CoA + Citramalate | cytosol | 2.3.3.-, 2.3.1.182 | mmp1018 | -
(R)-2-Methylmalate hydro-lyase | Citramalate ⇌ H2O + Citraconate | cytosol | 4.2.1.35 | mmp1149 | -
Isopropylmalate_isomerase | 2 H + H2O + Citraconate ⇌ H2 + D-erythro-3-methylmalate | cytosol | - | mmp1480 | -
Methylmalate_dehydrogenase | NAD + H2 + D-erythro-3-methylmalate ⇌ 2 H + CO2 + NADH + 2-Oxobutyrate | cytosol | 1.1.1.85 | mmp0539 | -
2-aceto-2-hydroxybutanoate synthase | H + Pyruvate + 2-Oxobutyrate → CO2 + 2-Aceto-2-hydroxybutanoate | cytosol | 4.1.3.18 | mmp0650 or mmp0651 | -